ethanol degradation II in an organism or community that the file does not name
Subsystem of filtered-Reactions.tbl (DriesClose/Validation-PaRMMoSaHN), a genome-scale metabolic model of an organism or community that the file does not name. It holds 45 reactions and 5 genes.

- H2O + NADP + 2,5-Dioxopentanoate ⇌ 2 H+ + 2-Oxoglutarate + NADPH in the cytosol. 2,5-dioxopentanoate:NADP+ 5-oxidoreductase (EC 1.2.1.3, 1.1.1.70), encoded by EABAIN_11850.
- NAD + Ethanol ⇌ H+ + NADH + Acetaldehyde in the cytosol. Ethanol:NAD+ oxidoreductase (EC 1.1.1.1), encoded by EABAIN_11850.
- H2O + NAD + Acetaldehyde → 2 H+ + NADH + Acetate in the cytosol. Acetaldehyde:NAD+ oxidoreductase (EC 1.2.1.3, 1.1.1.70), encoded by EABAIN_11850.
- ATP + CoA + Acetate → PPi + H+ + AMP + Acetyl-CoA in the cytosol. Acetate:CoA ligase (AMP-forming) (EC 6.2.1.1), no gene assigned.
- ATP + Acetate → PPi + Acetyl adenylate in the cytosol. ATP:acetate adenylyltransferase (EC 6.2.1.1), no gene assigned.
- CoA + Acetyl adenylate → H+ + AMP + Acetyl-CoA in the cytosol. acetyl adenylate:CoA acetyltransferase (EC 6.2.1.1), no gene assigned.
- H2O + NADP + Acetaldehyde → 2 H+ + NADPH + Acetate in the cytosol. aldehyde dehydrogenase, putative / antiquitin, putative (EC 1.2.1.3, 1.1.1.70), encoded by EABAIN_11850.
- 2 H+ + NADH + beta-Alanine ⇌ H2O + NAD + 3-Aminopropanal in the cytosol. 3-aminopropanal:NAD+ oxidoreductase (EC 1.2.1.3, 1.1.1.70), encoded by EABAIN_11850.
- NAD + Glycerol ⇌ H+ + NADH + D-Glyceraldehyde in the cytosol. Glycerol:NAD+ oxidoreductase (EC 1.1.1.1), encoded by EABAIN_01540 or EABAIN_01890 or EABAIN_06590 or EABAIN_10490 or EABAIN_11850.
- H2O + NAD + D-Glyceraldehyde → 2 H+ + NADH + Glycerate in the cytosol. D-Glyceraldehyde:NAD+ oxidoreductase (EC 1.2.1.3, 1.1.1.70), encoded by EABAIN_11850.
- H2O + NADP + 4-Aminobutanal → 2 H+ + NADPH + GABA in the cytosol. 4-Aminobutyraldehyde:NAD+ oxidoreductase (EC 1.2.1.3, 1.1.1.70), encoded by EABAIN_11850.
- NAD + Retinol ⇌ H+ + NADH + Retinal in the cytosol. Retinol:NAD+ oxidoreductase (EC 1.1.1.1), encoded by EABAIN_11850.
- H+ + NADH + Propanal ⇌ NAD + Optal in the cytosol. Propane-1,3-diol:NAD+ 1-oxidoreductase (EC 1.1.1.1), encoded by EABAIN_11850.
- H2O + NAD + 4-Aminobutanal → 2 H+ + NADH + GABA in the cytosol. 4-aminobutanal:NAD+ 1-oxidoreductase (EC 1.2.1.3, 1.1.1.70), encoded by EABAIN_11850.
- NAD + 2-phenylethanol ⇌ H+ + NADH + alpha-Tolualdehyde in the cytosol. Phenylethylalcohol:NAD+ oxidoreductase (EC 1.1.1.1), encoded by EABAIN_11850.
- H2O + NAD + Indoleacetaldehyde ⇌ 2 H+ + NADH + Indoleacetate in the cytosol. Indole-3-acetaldehyde:NAD+ oxidoreductase (EC 1.2.1.3, 1.1.1.70), encoded by EABAIN_11850.
- H2O + NAD + 2-Propyn-1-al ⇌ 2 H+ + NADH + Propynoate in the cytosol. 2-Propyn-1-al:NAD+ oxidoreductase (EC 1.2.1.3, 1.1.1.70), encoded by EABAIN_11850.
- 2 H2O + NAD + Glucurone → 3 H+ + NADH + D-Glucarate in the cytosol. D-Glucuronolactone:NAD+ oxidoreductase (EC 1.2.1.3, 1.1.1.70), encoded by EABAIN_11850.
- H2O + NAD + 4-Trimethylammoniobutanal ⇌ 2 H+ + NADH + gamma-butyrobetaine in the cytosol. 4-Trimethylammoniobutanal:NAD+ 1-oxidoreductase (EC 1.2.1.3, 1.1.1.70), encoded by EABAIN_11850.
- H2O + NAD + Protocatechuatealdehyde ⇌ 2 H+ + NADH + Homoprotocatechuate in the cytosol. 3,4-Dihydroxyphenylacetaldehyde:NAD+ oxidoreductase (EC 1.2.1.3, 1.1.1.70), encoded by EABAIN_11850.
- H2O + NAD + 3-Oxo-2-methylpropanoate ⇌ 2 H+ + NADH + Methylmalonate in the cytosol. (S)-Methylmalonate semialdehyde:NAD+ oxidoreductase (EC 1.2.1.3, 1.1.1.70), encoded by EABAIN_11850.
- H2O + NAD + Imidazole acetaldehyde ⇌ 2 H+ + NADH + 4-Imidazoleacetate in the cytosol. Imidazole acetaldehyde:NAD+ oxidoreductase (EC 1.2.1.3, 1.1.1.70), encoded by EABAIN_11850.
- NAD + Tyrosol ⇌ H+ + NADH + 4-Hydroxyphenylacetaldehyde in the cytosol. 4-Hydroxyphenylethanol:NAD+ oxidoreductase (EC 1.1.1.1), encoded by EABAIN_11850.
- NAD + 5beta-Cholestane-3alpha,7alpha,26-triol ⇌ H+ + NADH + 3alpha,7alpha-Dihydroxy-5beta-cholestan-26-al in the cytosol. rxn03282 (EC 1.1.1.1), encoded by EABAIN_11850.
- H2O + NAD + 3alpha,7alpha-Dihydroxy-5beta-cholestan-26-al ⇌ 2 H+ + NADH + 3alpha,7alpha-Dihydroxy-5beta-cholestanate in the cytosol. 3alpha,7alpha-Dihydroxy-5beta-cholestan-26-al:NAD+ oxidoreductase (EC 1.2.1.3, 1.1.1.70), encoded by EABAIN_11850.
- NAD + 3,4-Dihydroxyphenylethyleneglycol ⇌ H+ + NADH + 3,4-Dihydroxymandelaldehyde in the cytosol. 3,4-Dihydroxyphenylethyleneglycol:NAD+ oxidoreductase (EC 1.1.1.1), encoded by EABAIN_11850.
- H2O + NAD + 3,4-Dihydroxymandelaldehyde ⇌ 2 H+ + NADH + Dihydroxymandelic acid in the cytosol. 3,4-Dihydroxymandelaldehyde:NAD+ oxidoreductase (EC 1.2.1.3, 1.1.1.70), encoded by EABAIN_11850.
- H2O + NAD + 3-Methoxy-4-hydroxyphenylglycolaldehyde ⇌ 2 H+ + NADH + Vanillylmandelic acid in the cytosol. 3-Methoxy-4-hydroxyphenylglycolaldehyde:NAD+ oxidoreductase (EC 1.2.1.3, 1.1.1.70), encoded by EABAIN_11850.
- H2O + NAD + 5-Hydroxyindoleacetaldehyde ⇌ 2 H+ + NADH + 5-Hydroxyindoleacetate in the cytosol. 5-Hydroxyindoleacetaldehyde:NAD+ oxidoreductase (EC 1.2.1.3, 1.1.1.70), encoded by EABAIN_11850.
- H2O + NAD + N4-Acetylaminobutanal ⇌ 2 H+ + NADH + 4-Acetamidobutanoate in the cytosol. N4-Acetylaminobutanal:NAD+ oxidoreductase (EC 1.2.1.3, 1.1.1.70), encoded by EABAIN_11850.
- H2O + NAD + 2-Chloroethanal ⇌ 2 H+ + NADH + Chloroacetic acid in the cytosol. Chloroacetaldehyde:NAD+ oxidoreductase (EC 1.2.1.3, 1.1.1.70), encoded by EABAIN_11850.
- NAD + Isoamyl alcohol ⇌ H+ + NADH + 3-Methylbutanal in the cytosol. 3-Methylbutanol:NAD(P) oxidoreductase (EC 1.1.1.1), encoded by EABAIN_11850.
- H2O + NAD + Perillaldehyde ⇌ 2 H+ + NADH + Perillic acid in the cytosol. Aldehyde:NAD+ oxidoreductase (EC 1.2.1.3, 1.1.1.70), encoded by EABAIN_11850.
- NAD + 1-Naphthalenemethanol ⇌ H+ + NADH + 1-Naphthaldehyde in the cytosol. 1-hydroxymethylnaphthalene:NAD+ oxidoreductase (EC 1.1.1.1), encoded by EABAIN_11850.
- NAD + (2-Naphthyl)methanol ⇌ H+ + NADH + 2-Naphthaldehyde in the cytosol. (2-naphthyl)methanol:NAD+ oxidoreductase (EC 1.1.1.1), encoded by EABAIN_11850.
- H+ + NADH + Chloral hydrate → H2O + NAD + Trichloroethanol in the cytosol. Trichloroethanol:NAD+ oxidoreductase (EC 1.1.1.1), encoded by EABAIN_11850.
- H2O + NAD + octanal ⇌ 2 H+ + NADH + octanoate in the cytosol. 1-octanal dehydrogenase (NAD+) (EC 1.2.1.3, 1.1.1.70), encoded by EABAIN_11850.
- H2O + NAD + 1-Octanal ⇌ 2 H+ + NADH + octanoate in the cytosol. fatty aldehyde dehydrogenase (EC 1.2.1.3, 1.1.1.70), encoded by EABAIN_11850.
- H+ + NADH + Aldophosphamide ⇌ NAD + Alcophosphamide in the cytosol. alcophosphamide:NAD+ oxidoreductase (EC 1.1.1.1), encoded by EABAIN_11850.
- NAD + 2-Phenyl-1,3-propanediol monocarbamate ⇌ H+ + NADH + 3-Carbamoyl-2-phenylpropionaldehyde in the cytosol. 2-phenyl-1,3-propanediol monocarbamate:NAD+ oxidoreductase (EC 1.1.1.1), encoded by EABAIN_11850.
- NAD + 4-Hydroxy-5-phenyltetrahydro-1,3-oxazin-2-one ⇌ H+ + NADH + 5-Phenyl-1,3-oxazinane-2,4-dione in the cytosol. 4-hydroxy-5-phenyltetrahydro-1,3-oxazin-2-one:NAD+ oxidoreductase (EC 1.1.1.1), encoded by EABAIN_11850.
- NAD + trans-3-Chloro-2-propene-1-ol ⇌ H+ + NADH + 3-Chloroallyl aldehyde in the cytosol. trans-3-Chloro-2-propene-1-ol:NAD+ oxidoreductase (EC 1.1.1.1), encoded by EABAIN_11850.
- NAD + cis-3-Chloro-2-propene-1-ol ⇌ H+ + NADH + cis-3-Chloroallyl aldehyde in the cytosol. cis-3-Chloro-2-propene-1-ol:NAD+ oxidoreductase (EC 1.1.1.1), encoded by EABAIN_11850.
- H2O + NAD + 3-Butyn-1-al ⇌ 2 H+ + NADH + 3-Butynoate in the cytosol. 3-Butyn-1-al:NAD+ oxidoreductase (EC 1.2.1.3, 1.1.1.70), encoded by EABAIN_11850.
- H2O + NAD + 2-Oxopropanal → 2 H+ + Pyruvate + NADH in the cytosol. ALDEHYDE DEHYDROGENASE (EC 1.2.1.3, 1.1.1.70), encoded by EABAIN_11850.

Genes: EABAIN_11850, EABAIN_01540, EABAIN_01890, EABAIN_06590, EABAIN_10490